SRR9220528.asm1 (Gibbons-Lab/2021_microbiome_course_data): Glutamate metabolism
Organism: an organism or community that the file does not name
8 reactions and 13 genes.
The model file names no subsystems; reactions are grouped by the subsystem or pathway that their identifiers have in BiGG, VMH, KEGG or MetaCyc, so a group may be only a fragment of its pathway.

1. Glutaminase, EC 1.4.1.13, 1.4.7.1, 3.5.1.2, 3.5.1.38, 4.3.3.6, 6.3.4.2, 6.3.5.2, 6.3.5.4, 6.3.5.5
   L-Glutamine + H2O → L-Glutamate + Ammonium  (periplasm)
   Genes: k141_38_5

2. UDP N acetylglucosamine diphosphorylase, EC 2.7.7.23
   N-Acetyl-D-glucosamine 1-phosphate + H+ + UTP ⇌ Diphosphate + UDP-N-acetyl-D-galactosamine  (cytosol)
   Genes: k141_13_97

3. Glutamine synthetase, EC 6.3.1.2
   ATP + L-Glutamate + Ammonium → ADP + L-Glutamine + H+ + Phosphate  (cytosol)
   Genes: k141_3_9

4. Glutaminase, EC 1.4.1.13, 1.4.7.1, 3.5.1.2, 3.5.1.38, 4.3.3.6, 6.3.4.2, 6.3.5.2, 6.3.5.4, 6.3.5.5
   L-Glutamine + H2O → L-Glutamate + Ammonium  (cytosol)
   Genes: k141_0_95 or k141_11_288 or k141_34_5 or k141_38_5 or k141_54_146 or k141_61_87 or k141_61_88

5. Glutamate dehydrogenase  NAD, EC 1.4.1.2, 1.4.1.3, 1.4.1.4
   L-Glutamate + H2O + NAD+ ⇌ 2-Oxoglutarate + H+ + NADH + Ammonium  (cytosol)
   Genes: k141_0_167

6. Glutamate dehydrogenase (NADP), EC 1.4.1.13, 1.4.1.3, 1.4.1.4
   L-Glutamate + H2O + NADP+ ⇌ 2-Oxoglutarate + H+ + NADPH + Ammonium  (cytosol)
   Genes: k141_0_167

7. Glutamate synthase  NADH2, EC 1.4.1.14
   2-Oxoglutarate + L-Glutamine + H+ + NADH → 2 L-Glutamate + NAD+  (cytosol)
   Genes: k141_34_5 or k141_37_20 or k141_61_126

8. Glutamate synthase (NADPH), EC 1.4.1.13
   2-Oxoglutarate + L-Glutamine + H+ + NADPH → 2 L-Glutamate + NADP+  (cytosol)
   Genes: k141_34_5 or k141_37_20 or k141_7_4